# De Novo Triacylglycerol Biosynthesis TG(18:3(6Z,9Z,12Z)/16:0/20:4(8Z,11Z,14Z,17Z)) (PW174815)

Organism: Rattus norvegicus
Category: Metabolic
Propagated by homology from PW025328

## Summary
A triglyceride (TG, triacylglycerol, TAG, or triacylglyceride) is an ester derived from glycerol and three fatty acids. Triglycerides are the main constituents of body fat in humans and other animals, as well as vegetable fat. They are also present in the blood to enable the bidirectional transference of adipose fat and blood glucose from the liver, and are a major component of human skin oils. (Wikipedia) De novo biosynthesis of triglycerides is also known as the phosphatidic acid pathway, and it is mainly associated with the liver and adipose tissue. All membrane-localized enzymes are coloured dark green in the image. First, dihydroxyacetone phosphate (or glycerone phosphate) from glycolysis is used by the cytosolic enzyme glycerol-3-phosphate dehydrogenase [NAD(+)] to synthesize sn-glycerol 3-phosphate. Second, the mitochondrial outer membrane enzyme glycerol-3-phosphate acyltransferase esterifies an acyl-group to the sn-1 position of sn-glycerol 3-phosphate to form 1-acyl-sn-glycerol 3-phosphate (lysophosphatidic acid or LPA). The next three steps are localized to the endoplasmic reticulum membrane. The enzyme 1-acyl-sn-glycerol-3-phosphate acyltransferase converts LPA into phosphatidic acid (1,2-diacyl-sn-glycerol 3-phosphate) by esterifying an acyl-group to the sn-2 position of the glycerol backbone. Next, magnesium-dependent phosphatidate phosphatase catalyzes the conversion of phosphatidic acid into diacylglycerol. Last, the enzyme diacylglycerol O-acyltransferase synthesizes triacylglycerol from diacylglycerol and a fatty acyl-CoA.

## Reactions among these elements
1. PA(18:3(6Z,9Z,12Z)/16:0) + Water => DG(18:3(6Z,9Z,12Z)/16:0/0:0) + Phosphate; catalysed by Phosphatidate phosphatase
2. DG(18:3(6Z,9Z,12Z)/16:0/0:0) + Eicosatetraenoyl-CoA => TG(18:3(6Z,9Z,12Z)/16:0/20:4(8Z,11Z,14Z,17Z)) + Coenzyme A; catalysed by Diacylglycerol O-acyltransferase
3. Dihydroxyacetone phosphate + NADH => Glycerol 3-phosphate + NAD; catalysed by Glycerol-3-phosphate dehydrogenase [NAD(+)], cytoplasmic
4. γ-Linolenoyl-CoA + Glycerol 3-phosphate => Coenzyme A + LysoPA(18:3(6Z,9Z,12Z)/0:0); catalysed by Glycerol-3-phosphate acyltransferase (Gpat2)

## Proteins
Glycerol-3-phosphate dehydrogenase [NAD(+)], cytoplasmic (Gpd1, Q5I0F4)

## Metabolites
Coenzyme A; DG(18:3(6Z,9Z,12Z)/16:0/0:0); Dihydroxyacetone phosphate; Eicosatetraenoyl-CoA; Glycerol 3-phosphate; Hydrogen Ion; LysoPA(18:3(6Z,9Z,12Z)/0:0); NAD; NADH; PA(18:3(6Z,9Z,12Z)/16:0); Phosphate; TG(18:3(6Z,9Z,12Z)/16:0/20:4(8Z,11Z,14Z,17Z)); Water; γ-Linolenoyl-CoA